GCF_000203855.3_ASM20385v3_genomic (zimmmermann-kogadeeva-group/GEMsembler): molybdenum cofactor biosynthesis
Organism: an organism or community that the file does not name
3 reactions and 54 genes.

1. ATP phosphohydrolase (protein-secreting) (rxn00062_c0), EC 7.6.2.2, 3.6.3.44
   H2O + ATP => Phosphate + H+ + ADP  (cytosol)
   Genes: (NC_004567.2_2138630_2137137 or NC_004567.2_1967600_1966341) and NC_004567.2_2136117_2134726 and NC_004567.2_2137077_2136145 and NC_004567.2_707220_710027 and (NC_004567.2_3253970_3252870 or NC_004567.2_157079_158173 or NC_004567.2_686502_687260 or NC_004567.2_1218930_1219829 or NC_004567.2_685756_686493) and (NC_004567.2_1026509_1028152 or NC_004567.2_3269351_3271048 or NC_004567.2_3267799_3269331 or NC_004567.2_2159076_2157292 or NC_004567.2_2702723_2700963) and NC_004567.2_314290_315066 and (NC_004567.2_376442_378445 or NC_004567.2_1150248_1152122 or NC_004567.2_415370_416065 or NC_004567.2_2160887_2159166 or NC_004567.2_2540622_2541503 or NC_004567.2_1461425_1462546 or NC_004567.2_2704446_2702731 or NC_004567.2_663149_661638 or NC_004567.2_2573051_2571327 or NC_004567.2_2640946_2639405 or NC_004567.2_2228905_2227253 or NC_004567.2_152585_153862 or NC_004567.2_1692213_1690738 or NC_004567.2_656115_655372 or NC_004567.2_744895_745617 or NC_004567.2_811866_812600 or NC_004567.2_1345131_1345865 or NC_004567.2_684788_685657 or NC_004567.2_2254209_2252677 or NC_004567.2_2861735_2862466 or NC_004567.2_1589215_1588265 or NC_004567.2_2090003_2089380 or NC_004567.2_130876_129323 or NC_004567.2_336051_336761 or NC_004567.2_2574859_2573081 or NC_004567.2_2588419_2586842)

2. ABC-type manganese permease complex (rxn05149_c0), EC 3.6.3.35, 3.A.1.15.-, 7.2.2.c
   H2O [cytosol] + ATP [cytosol] + Mn2+ [extracellular space] => Phosphate [cytosol] + H+ [cytosol] + ADP [cytosol] + Mn2+ [cytosol]
   Genes: NC_004567.2_415370_416065 or NC_004567.2_3253970_3252870 or NC_004567.2_157079_158176 or NC_004567.2_1692213_1690738 or NC_004567.2_1218930_1219829 or NC_004567.2_663149_661614 or NC_004567.2_2588419_2586842 or NC_004567.2_2254203_2252668 or NC_004567.2_1739758_1737485 or NC_004567.2_523336_525981 or NC_004567.2_929205_930689 or NC_004567.2_997855_998766 or NC_004567.2_3014701_3012521 or NC_004567.2_250720_251934 or NC_004567.2_1183338_1182064 or NC_004567.2_997001_997762

3. ATP phosphohydrolase (molybdate-importing) (rxn05619_c0), EC 3.6.3.29, 3.A.1.8.-
   H2O [cytosol] + ATP [cytosol] + Molybdate [extracellular space] => Phosphate [cytosol] + H+ [cytosol] + ADP [cytosol] + Molybdate [cytosol]
   Genes: NC_004567.2_415370_416065 or NC_004567.2_3253970_3252870 or NC_004567.2_157079_158176 or NC_004567.2_1692213_1690738 or NC_004567.2_1218930_1219829 or NC_004567.2_663149_661614 or NC_004567.2_2588419_2586842 or NC_004567.2_2254203_2252668 or NC_004567.2_2765055_2765831